One subsystem of SRR9205705.asm1 (Gibbons-Lab/2021_microbiome_course_data), a genome-scale metabolic model of an organism or community that the file does not name: 104 reactions and 76 genes.
The model file names no subsystems; reactions are grouped by the subsystem or pathway that their identifiers have in BiGG, VMH, KEGG or MetaCyc, so a group may be only a fragment of its pathway.

1. 1,3-propanediol dehydrogenase
   3-Hydroxypropanal + H+ + NADPH ⇌ 1,3-Propanediol + NADP+  (cytosol)
   Genes: k141_53_30

2. Alpha-amylase
   1,4-alpha-D-glucan → Maltohexaose  (cytosol)
   Genes: k141_54_177
   MetaNetX MNXR95153

3. Amylomaltase (maltohexaose), EC 2.4.1.25
   Maltose + Maltohexaose → D-Glucose + Maltoheptaose  (cytosol)
   Genes: k141_16_18
   MetaNetX MNXR95803

4. Maltodextrin glucosidase (maltoheptaose), EC 3.2.1.20
   H2O + Maltoheptaose → D-Glucose + Maltohexaose  (cytosol)
   Genes: k141_16_28
   MetaNetX MNXR101623

5. Maltodextrin glucosidase (maltohexaose), EC 3.2.1.20
   H2O + Maltohexaose → D-Glucose + Maltopentaose  (cytosol)
   Genes: k141_16_28
   MetaNetX MNXR101622

6. Amylomaltase (maltopentaose), EC 2.4.1.25
   Maltose + Maltopentaose → D-Glucose + Maltohexaose  (cytosol)
   Genes: k141_16_18
   MetaNetX MNXR95802

7. Maltodextrin glucosidase (maltopentaose), EC 3.2.1.20, 3.2.1.74
   H2O + Maltopentaose → D-Glucose + Maltotetraose  (cytosol)
   Genes: k141_16_28
   MetaNetX MNXR101621

8. Amylomaltase (maltotetraose), EC 2.4.1.25
   Maltose + Maltotetraose → D-Glucose + Maltopentaose  (cytosol)
   Genes: k141_16_18
   MetaNetX MNXR95801

9. Maltodextrin glucosidase (maltotetraose)
   H2O + Maltotetraose → D-Glucose + Maltotriose  (cytosol)
   Genes: k141_16_28
   MetaNetX MNXR101620

10. Amylomaltase (maltotriose), EC 2.4.1.25
   Maltose + Maltotriose → D-Glucose + Maltotetraose  (cytosol)
   Genes: k141_16_18
   MetaNetX MNXR95800

11. Maltodextrin glucosidase (maltotriose), EC 3.2.1.20
   H2O + Maltotriose → D-Glucose + Maltose  (cytosol)
   Genes: k141_16_28 or k141_42_102
   MetaNetX MNXR101619

12. Maltose trehalose isomerase, EC 5.4.99.16
   Trehalose ⇌ Maltose  (cytosol)
   Genes: k141_16_26
   Rhea 15145, 15146; KEGG R01557, R06218; MetaNetX MNXR101757

13. Alpha-amylase (periplasm)
   1,4-alpha-D-glucan → Maltohexaose  (periplasm)
   Genes: k141_16_26
   MetaNetX MNXR95153

14. N-acetylmuramate 6-phosphate hydrolase, EC 4.2.1.126
   N-acetylmuramate 6-phosphate + H2O → N-Acetyl-D-glucosamine 6-phosphate + D-Lactate  (cytosol)
   Genes: k141_53_24
   Rhea 26410, 26411; KEGG R08555; MetaNetX MNXR95273

15. N-acetylglucosamine-6-phosphate deacetylase, EC 3.5.1.25
   N-Acetyl-D-glucosamine 6-phosphate + H2O → Acetate + D-Glucosamine 6-phosphate  (cytosol)
   Rhea 22936, 22937; KEGG R02059; MetaNetX MNXR95528

16. Glucosamine-6-phosphate deaminase, EC 3.5.99.6
   D-Glucosamine 6-phosphate + H2O → D-Fructose 6-phosphate + Ammonium  (cytosol)
   Genes: k141_38_2 or k141_38_3
   KEGG R00765; MetaNetX MNXR99905

17. D-fructose 6-phosphate phosphatase
   D-Fructose 6-phosphate + H2O → D-Fructose + Phosphate  (cytosol)
   Genes: k141_37_20
   MetaNetX MNXR99077

18. Hexokinase (D-fructose:ATP), EC 2.7.1.1, 2.7.1.4
   ATP + D-Fructose → ADP + D-Fructose 6-phosphate + H+  (cytosol)
   Genes: k141_2_39 or k141_62_123 or k141_62_147 or k141_62_38
   KEGG R00867; MetaNetX MNXR100614

19. Mannitol-1-phosphate 5-dehydrogenase, EC 1.1.1.17
   D-Mannitol 1-phosphate + NAD+ ⇌ D-Fructose 6-phosphate + H+ + NADH  (cytosol)
   Genes: k141_59_15
   Rhea 19661, 19662; KEGG R02703; MetaNetX MNXR101311

20. Mannose-6-phosphate isomerase, EC 5.3.1.8
   D-Mannose 6-phosphate ⇌ D-Fructose 6-phosphate  (cytosol)
   Genes: k141_16_14 or k141_38_6
   KEGG R01819; MetaNetX MNXR101382

21. Sorbitol-6-phosphate dehydrogenase, EC 1.1.1.140
   NAD+ + D-Sorbitol 6-phosphate ⇌ D-Fructose 6-phosphate + H+ + NADH  (cytosol)
   Rhea 19837, 19838; KEGG R05607; MetaNetX MNXR104285

22. N-acetylmannosamine 6-phosphate epimerase, EC 5.1.3.9
   N-Acetyl-D-mannosamine 6-phosphate ⇌ N-Acetyl-D-glucosamine 6-phosphate  (cytosol)
   Rhea 25257, 25258; KEGG R02087; MetaNetX MNXR95804

23. Alcohol dehydrogenase (methanol), EC 1.1.1.244
   Methanol + NAD+ ⇌ Formaldehyde + H+ + NADH  (cytosol)
   Genes: k141_38_36 or k141_42_27
   Rhea 19401, 19402; KEGG R00605; MetaNetX MNXR95708

24. Alcohol dehydrogenase (glycerol), EC 1.1.1.21, 1.1.1.72
   D-Glyceraldehyde + H+ + NADH ⇌ Glycerol + NAD+  (cytosol)
   Genes: k141_2_7 or k141_42_27
   Rhea 30027, 30028; KEGG R01036; MetaNetX MNXR95709

25. Glycerol kinase, EC 2.7.1.30
   ATP + Glycerol → ADP + Glycerol 3-phosphate + H+  (cytosol)
   Genes: k141_59_76
   Rhea 21644, 21645; KEGG R00847; MetaNetX MNXR100348

26. Glycerol-3-phosphate dehydrogenase (NADP), EC 1.1.1.94
   Glycerol 3-phosphate + NADP+ ⇌ Dihydroxyacetone phosphate + H+ + NADPH  (cytosol)
   Genes: k141_2_140
   Rhea 11096, 11097; KEGG R00844; MetaNetX MNXR99877

27. Alkaline phosphatase, EC 3.1.3.1, 3.1.3.2
   Dihydroxyacetone phosphate + H2O → Dihydroxyacetone + Phosphate  (cytosol)
   Genes: k141_21_44 or k141_37_20 or k141_60_4
   Rhea 51728, 51729; KEGG R01010; MetaNetX MNXR95764

28. Dihydroxyacetone phosphotransferase, EC 2.7.1.121
   Dihydroxyacetone + Phosphoenolpyruvate → Dihydroxyacetone phosphate + Pyruvate  (cytosol)
   Genes: k141_47_62 or (k141_47_61 and k141_47_62)
   Rhea 18381, 18382; KEGG R01012; MetaNetX MNXR97364

29. Rhamnulose-1-phosphate aldolase, EC 4.1.2.19
   L-Rhamnulose 1-phosphate ⇌ Dihydroxyacetone phosphate + L-Lactaldehyde  (cytosol)
   Genes: k141_42_25 or k141_42_29
   Rhea 19689, 19690; KEGG R02263; MetaNetX MNXR104043

30. Tagatose-bisphosphate aldolase, EC 4.1.2.40
   D-Tagatose 1,6-biphosphate ⇌ Dihydroxyacetone phosphate + Glyceraldehyde 3-phosphate  (cytosol)
   Genes: k141_62_213
   Rhea 22948, 22949; KEGG R01069; MetaNetX MNXR104798

31. Lacaldehyde reductase (S-propane-1,2-diol forming), EC 1.1.1.77
   H+ + L-Lactaldehyde + NADH ⇌ (S)-Propane-1,2-diol + NAD+  (cytosol)
   Genes: k141_42_27
   Rhea 15933, 15934; KEGG R02258; MetaNetX MNXR95714

32. Propanediol dehydratase, EC 4.2.1.28
   (S)-Propane-1,2-diol → H2O + Propanal  (cytosol)
   MetaNetX MNXR103104

33. Aldehyde dehydrogenase (propanal, NADP)
   H2O + NADP+ + Propanal → 2 H+ + NADPH + Propionate (n-C3:0)  (cytosol)
   Genes: k141_53_30
   MetaNetX MNXR95754

34. Acetate-CoA ligase (ADP-forming), EC 6.2.1.13
   ATP + CoA + Propionate (n-C3:0) → ADP + Phosphate + Propanoyl-CoA  (cytosol)
   Genes: k141_2_93
   MetaNetX MNXR95221

35. Propanoyl-CoA: succinate CoA-transferase, EC 2.8.3.1
   Propanoyl-CoA + Succinate → Propionate (n-C3:0) + Succinyl-CoA  (cytosol)
   Genes: k141_66_154
   MetaNetX MNXR103103

36. Propionate kinase, EC 2.7.2.15
   ADP + Propanoyl phosphate ⇌ ATP + Propionate (n-C3:0)  (cytosol)
   Genes: k141_17_61
   MetaNetX MNXR95897

37. Methylmalonyl-CoA mutase
   Succinyl-CoA → (S)-Methylmalonyl-CoA  (cytosol)
   Genes: k141_53_29
   MetaNetX MNXR101660

38. Methylmalonyl-CoA decarboxylase, EC 4.1.1.41, 4.1.1.9
   H+ + (S)-Methylmalonyl-CoA → CO2 + Propanoyl-CoA  (cytosol)
   Genes: k141_37_104
   Rhea 21396, 21397; KEGG R00923; MetaNetX MNXR101656

39. Phosphate acetyltransferase, EC 2.3.1.222, 2.3.1.8
   Phosphate + Propanoyl-CoA → CoA + Propanoyl phosphate  (cytosol)
   Genes: k141_73_45
   Rhea 28046, 28047; KEGG R00921; MetaNetX MNXR102416

40. Methylmalonyl-CoA epimerase, EC 5.1.99.1
   (R)-Methylmalonyl-CoA ⇌ (S)-Methylmalonyl-CoA  (cytosol)
   Genes: k141_37_105
   Rhea 20553, 20554; KEGG R02765; MetaNetX MNXR101657

41. Methylmalonyl-CoA mutase, EC 5.4.99.2
   Succinyl-CoA → (R)-Methylmalonyl-CoA  (cytosol)
   Genes: k141_53_29 or (k141_53_28 and k141_53_29)
   Rhea 22888, 22889; KEGG R00833; MetaNetX MNXR101661

42. 3-oxoacid CoA-transferase (Succinyl-CoA: 3-methylbutanoate)
   3-Methylbutanoic acid + Succinyl-CoA ⇌ Isovaleryl-CoA + Succinate  (cytosol)
   Genes: k141_48_4 or k141_66_154
   MetaNetX MNXR102149

43. 3-Methylbutanoyl-CoA:(acceptor) 2,3-oxidoreductase, EC 1.3.8.4, 1.3.8.7, 1.3.99.10
   FAD + Isovaleryl-CoA ⇌ 3-Methylbut-2-enoyl-CoA + FADH2  (cytosol)
   Genes: k141_75_115
   Rhea 12276, 12277; KEGG R04095; MetaNetX MNXR95318

44. Alcohol dehydrogenase (butanol), EC 1.1.1.-
   Butanol + NAD+ ⇌ Butanal + H+ + NADH  (cytosol)
   Genes: k141_42_27
   Rhea 33199, 33200; KEGG R03544; MetaNetX MNXR95728

45. Aldehyde dehydrogenase (butanal, NAD)
   Butanal + H2O + NAD+ → Butyrate (n-C4:0) + 2 H+ + NADH  (cytosol)
   MetaNetX MNXR95755

46. Allantoate amidohydrolase, EC 3.5.3.9
   Allantoate + 2 H2O + 2 H+ → CO2 + 2 Ammonium + (-)-Ureidoglycolate  (cytosol)
   Rhea 32279, 32280; MetaNetX MNXR95768

47. N-acetyl-D-mannosamine kinase, EC 2.7.1.60
   N-Acetyl-D-mannosamine + ATP → N-Acetyl-D-mannosamine 6-phosphate + ADP + H+  (cytosol)
   Genes: k141_62_123
   Rhea 25253, 25254; KEGG R02705; MetaNetX MNXR95805

48. L-arabinose isomerase, EC 5.3.1.4, 5.3.1.5
   L-Arabinose ⇌ L-Ribulose  (cytosol)
   MetaNetX MNXR95922

49. L-ribulokinase (L-ribulose), EC 2.7.1.16
   ATP + L-Ribulose → ADP + H+ + L-Ribulose 5-phosphate  (cytosol)
   Genes: k141_59_147
   Rhea 22072, 22073; KEGG R02439; MetaNetX MNXR103433

50. L-ribulose-phosphate 4-epimerase, EC 5.1.3.4
   L-Ribulose 5-phosphate ⇌ D-Xylulose 5-phosphate  (cytosol)
   Genes: k141_73_68
   Rhea 22368, 22369; KEGG R05850; MetaNetX MNXR103434

51. L-ascorbate 6-phosphate lactonase, EC 3.1.1.-
   L-ascorbate-6-phosphate + H2O → 3-keto-L-gulonate-6-phosphate + H+  (cytosol)
   Rhea 28803, 28804; KEGG R07677; MetaNetX MNXR138067

52. 3-keto-L-gulonate 6-phosphate decarboxylase, EC 4.1.1.85
   3-keto-L-gulonate-6-phosphate + H+ → CO2 + L-Xylulose 5-phosphate  (cytosol)
   Rhea 14353, 14354; KEGG R07125; MetaNetX MNXR100935

53. L-xylulose 5-phosphate 3-epimerase, EC 5.-.-.-, 5.1.3.22
   L-Xylulose 5-phosphate → L-Ribulose 5-phosphate  (cytosol)
   Rhea 18497, 18498; KEGG R03244; MetaNetX MNXR105224

54. 6-phospho-beta-glucosidase
   6-Phospho-beta-D-glucosyl-(1,4)-D-glucose + H2O → D-Glucose 6-phosphate + D-Glucose  (cytosol)
   MetaNetX MNXR96242

55. Phosphoglucomutase, EC 5.4.2.2, 5.4.2.5, 5.4.2.8
   D-Glucose 1-phosphate ⇌ D-Glucose 6-phosphate  (cytosol)
   Genes: k141_37_20 or k141_37_61 or k141_59_187 or k141_59_22
   KEGG R08639; MetaNetX MNXR102548

56. 3,5-cyclic-nucleotide phosphodiesterase
   Cyclic diguanosine monophosphate + H2O → 5-Phosphoguanylyl(3->5)guanosine + H+  (cytosol)
   Genes: k141_45_54 or k141_45_67 or k141_62_114 or k141_62_122
   MetaNetX MNXR96524

57. Diacetylchitobiose-6-phosphate hydrolase
   Diacetylchitobiose-6-phosphate + H2O → N-Acetyl-D-glucosamine 6-phosphate + N-Acetyl-D-glucosamine  (cytosol)
   MetaNetX MNXR96671

58. 2,5-diketo-D-gluconate reductase
   2,5-diketo-D-gluconate + H+ + NADPH → 2-Dehydro-L-gulonate + NADP+  (cytosol)
   Genes: k141_42_144
   MetaNetX MNXR97489

59. 2-Dehydro-L-gulonate reductase to gluconate (NADH)
   2-Dehydro-L-gulonate + H+ + NADH → D-Gluconate + NAD+  (cytosol)
   MetaNetX MNXR94785

60. Gluconokinase, EC 2.7.1.12
   ATP + D-Gluconate → 6-Phospho-D-gluconate + ADP + H+  (cytosol)
   Genes: k141_59_147
   Rhea 19433, 19434; KEGG R01737; MetaNetX MNXR100390

61. Phosphogluconate phosphatase
   6-Phospho-D-gluconate + H2O → D-Gluconate + Phosphate  (cytosol)
   Genes: k141_37_20

62. D(-)-tartrate dehydratase, EC 4.2.1.81
   D-tartrate → H2O + Oxaloacetate  (cytosol)
   Genes: k141_62_214
   Rhea 18289, 18290; KEGG R00340; MetaNetX MNXR97802

63. D-fructose 1-phosphate phosphatase
   D-Fructose 1-phosphate + H2O → D-Fructose + Phosphate  (cytosol)
   Genes: k141_37_20

64. Fructose-1-phosphate kinase, EC 2.7.1.56
   ATP + D-Fructose 1-phosphate → ADP + D-Fructose 1,6-bisphosphate + H+  (cytosol)
   Genes: k141_62_147
   Rhea 14213, 14214; MetaNetX MNXR99652

65. Glycerol 2-phosphate phosphatase (periplasmic), EC 3.1.3.19
   Glycerol 2-phosphate + H2O → Glycerol + Phosphate  (periplasm)
   Genes: k141_21_44
   Rhea 13105, 13106; KEGG R01043; MetaNetX MNXR99852

66. Aldose-1-epimerase, EC 5.1.3.3
   Beta D-Galactose → D-Galactose  (periplasm)
   Genes: k141_48_22
   Rhea 28675, 28676; MetaNetX MNXR99987

67. A-galactosidase (melibiose), EC 3.2.1.22
   H2O + Melibiose → D-Galactose + D-Glucose  (cytosol)
   Genes: k141_42_6
   MetaNetX MNXR138470

68. Galactokinase, EC 2.7.1.6
   ATP + D-Galactose ⇌ ADP + Alpha-D-Galactose 1-phosphate + H+  (cytosol)
   Genes: k141_73_79
   Rhea 13553, 13554; KEGG R01092; MetaNetX MNXR99985

69. Galactitol-1-phosphate dehydrogenase, EC 1.1.1.251
   Galactitol 1-phosphate + NAD+ ⇌ H+ + NADH + D-Tagatose 6-phosphate  (cytosol)
   KEGG R05571; MetaNetX MNXR100275

70. Phosphofructokinase, EC 2.7.1.11, 2.7.1.144, 2.7.1.56
   ATP + D-Tagatose 6-phosphate → ADP + H+ + D-Tagatose 1,6-biphosphate  (cytosol)
   Genes: k141_2_38 or k141_75_125
   Rhea 12420, 12421; KEGG R03236; MetaNetX MNXR102509

71. Hexokinase (D-mannose:ATP), EC 2.7.1.1, 2.7.1.7
   ATP + D-Mannose → ADP + H+ + D-Mannose 6-phosphate  (cytosol)
   Rhea 11028, 11029; KEGG R01326; MetaNetX MNXR95795

72. Phosphomannomutase, EC 5.4.2.8
   D-Mannose 1-phosphate ⇌ D-Mannose 6-phosphate  (cytosol)
   Genes: k141_59_187 or k141_59_22
   Rhea 11140, 11141; KEGG R01818; MetaNetX MNXR101729

73. Hydroxypyruvate isomerase, EC 5.3.1.22
   Hydroxypyruvate ⇌ 2-Hydroxy-3-oxopropanoate  (cytosol)
   Rhea 11952, 11953; KEGG R01394; MetaNetX MNXR100692

74. Tartronate semialdehyde reductase, EC 1.1.1.60
   2-Hydroxy-3-oxopropanoate + H+ + NADH ⇌ (R)-Glycerate + NAD+  (cytosol)
   Rhea 18845, 18846; KEGG R01745; MetaNetX MNXR100682

75. Hydroxypyruvate reductase (NADH), EC 1.1.1.26, 1.1.1.29, 1.1.1.81
   H+ + Hydroxypyruvate + NADH → (R)-Glycerate + NAD+  (cytosol)
   Genes: k141_2_102 or k141_37_55 or k141_59_116 or k141_62_322
   Rhea 17905, 17906; KEGG R01388; MetaNetX MNXR100325

76. Hydroxypyruvate reductase (NADPH), EC 1.1.1.79, 1.1.1.81
   H+ + Hydroxypyruvate + NADPH → (R)-Glycerate + NADP+  (cytosol)
   Genes: k141_59_116
   Rhea 18657, 18658; KEGG R01392; MetaNetX MNXR100336

77. Myo-Inositol:oxygen oxidoreductase, EC 1.13.99.1
   Myo-Inositol + O2 ⇌ D-Glucuronate + H2O + H+  (cytosol)
   Rhea 23696, 23697; KEGG R01184; MetaNetX MNXR100839

78. B-galactosidase, EC 3.2.1.108, 3.2.1.23
   H2O + Lactose → D-Galactose + D-Glucose  (cytosol)
   Genes: k141_42_95 or k141_71_68
   Rhea 10076, 10077; KEGG R01100, R06114; MetaNetX MNXR101000

79. B-galactosidase, EC 3.2.1.108, 3.2.1.23
   H2O + Lactose → D-Galactose + D-Glucose  (periplasm)
   Genes: k141_62_175 or k141_71_69
   Rhea 10076, 10077; KEGG R01100, R06114; MetaNetX MNXR101000

80. Lyxose isomerase, EC 5.3.1.-
   L-Lyxose → L-Xylulose  (cytosol)
   Genes: k141_42_28
   KEGG R01906; MetaNetX MNXR138561

81. L-xylulokinase, EC 2.7.1.53
   ATP + L-Xylulose → ADP + H+ + L-Xylulose 5-phosphate  (cytosol)
   Genes: k141_59_147
   Rhea 18869, 18870; KEGG R01901; MetaNetX MNXR138925

82. 2-Oxobutanoate formate lyase, EC 2.3.1.54
   2-Oxobutanoate + CoA → Formate + Propanoyl-CoA  (cytosol)
   Genes: k141_48_17 or k141_48_18 or k141_62_156 or (k141_48_17 and k141_48_18) or (k141_48_18 and k141_62_155) or (k141_62_155 and k141_62_156)
   Rhea 28054, 28055; KEGG R06987; MetaNetX MNXR102135

83. Phosphoglycolate phosphatase, EC 3.1.3.18
   2-Phosphoglycolate + H2O → Glycolate + Phosphate  (cytosol)
   Genes: k141_2_62
   Rhea 14369, 14370; KEGG R01334; MetaNetX MNXR102543

84. Glycolate oxidase
   Glycolate + Menaquinone 8 → Glyoxylate + Menaquinol 8  (cytosol)
   MetaNetX MNXR100340

85. Propane-1,2-diol:NADP+ 1-oxidoreductase, EC 1.1.1
   H+ + D-Lactaldehyde + NADPH → (R)-Propane-1,2-diol + NADP+  (cytosol)
   Genes: k141_42_144 or k141_59_113
   MetaNetX MNXR103108

86. Phosphopentomutase, EC 5.4.2.2, 5.4.2.7
   Alpha-D-Ribose 1-phosphate ⇌ Alpha-D-Ribose 5-phosphate  (cytosol)
   Genes: k141_59_187 or k141_59_22
   MetaNetX MNXR103115

87. Ribose 5-phosphate phosphatase
   H2O + Alpha-D-Ribose 5-phosphate → Phosphate + D-Ribose  (cytosol)
   Genes: k141_37_20
   MetaNetX MNXR103410

88. Phosphopentomutase 2 (deoxyribose), EC 5.4.2.7
   2-Deoxy-D-ribose 1-phosphate ⇌ 2-Deoxy-D-ribose 5-phosphate  (cytosol)
   Rhea 25205, 25206; KEGG R02749; MetaNetX MNXR103116

89. Deoxyribose-phosphate aldolase, EC 4.1.2.4
   2-Deoxy-D-ribose 5-phosphate → Acetaldehyde + Glyceraldehyde 3-phosphate  (cytosol)
   Genes: k141_62_59
   Rhea 12821, 12822; KEGG R01066; MetaNetX MNXR97787

90. Aldehyde dehydrogenase (acetaldehyde, NADP), EC 1.2.1.-, 1.2.1.4, 1.2.1.5
   Acetaldehyde + H2O + NADP+ → Acetate + 2 H+ + NADPH  (cytosol)
   Genes: k141_53_30
   Rhea 25298, 25299; KEGG R00711; MetaNetX MNXR95750

91. Ribose 5-phosphate phosphatase
   H2O + Alpha-D-Ribose 5-phosphate → Phosphate + D-Ribose  (periplasm)
   Genes: k141_21_44
   MetaNetX MNXR103410

92. L-rhamnose isomerase, EC 5.3.1.14
   L-Rhamnose ⇌ L-Rhamnulose  (cytosol)
   Genes: k141_42_28
   Rhea 23160, 23161; KEGG R02437; MetaNetX MNXR104038

93. Rhamnulokinase, EC 2.7.1.5
   ATP + L-Rhamnulose → ADP + H+ + L-Rhamnulose 1-phosphate  (cytosol)
   Genes: k141_42_29
   Rhea 20117, 20118; KEGG R03014; MetaNetX MNXR104039

94. Ribulose-5-Phosphate Phosphatase
   H2O + D-Ribulose 5-phosphate → Phosphate + D-Ribulose  (cytosol)
   Genes: k141_37_20

95. Sucrose hydrolyzing enzyme, EC 2.4.1.10, 2.4.1.4, 2.4.1.9, 3.2.1.10, 3.2.1.20, 3.2.1.26, 3.2.1.48
   H2O + Sucrose → D-Fructose + D-Glucose  (cytosol)
   Genes: k141_16_27 or k141_16_28
   KEGG R00801, R06087; MetaNetX MNXR104638

96. Trehalose-6-phosphate hydrolase, EC 3.2.1.122, 3.2.1.93
   H2O + Alpha,alpha'-Trehalose 6-phosphate → D-Glucose 6-phosphate + D-Glucose  (cytosol)
   Genes: k141_16_26 or k141_16_28
   Rhea 23008, 23009; KEGG R00837, R06113; MetaNetX MNXR104925

97. Trehalose-phosphatase, EC 3.1.3.12
   H2O + Alpha,alpha'-Trehalose 6-phosphate → Phosphate + Trehalose  (cytosol)
   Genes: k141_17_61
   Rhea 23420, 23421; KEGG R02778, R06228; MetaNetX MNXR104926

98. UDPglucose 4-epimerase, EC 5.1.3.2
   UDPglucose ⇌ UDPgalactose  (cytosol)
   Genes: k141_42_171 or k141_45_51 or k141_54_92
   Rhea 22168, 22169; KEGG R00291; MetaNetX MNXR143428

99. UDPglucose pyrophosphohydrolase, EC 3.6.1.45, 3.6.1.8, 3.6.1.9
   H2O + UDPglucose → D-Glucose 1-phosphate + 2 H+ + UMP  (periplasm)
   Rhea 29555, 29556; KEGG R00287; MetaNetX MNXR143430

100. Acyl-CoA dehydrogenase (pentanoyl-CoA)
   FAD + Pentanoyl-CoA ⇌ FADH2 + Pent-2-enoyl-CoA  (cytosol)
   Genes: k141_75_115
   Rhea 43456, 43457; MetaNetX MNXR105196

101. Xylose isomerase, EC 5.3.1.5
   D-Xylose ⇌ D-Xylulose  (cytosol)
   Rhea 22816, 22817; KEGG R01432; MetaNetX MNXR105253

102. Xylulokinase, EC 2.7.1.17
   ATP + D-Xylulose → ADP + H+ + D-Xylulose 5-phosphate  (cytosol)
   Genes: k141_59_147
   Rhea 10964, 10965; KEGG R01639; MetaNetX MNXR105255

103. Phenylacetate-CoA ligase, EC 6.2.1.30
   ATP + CoA + Phenylacetic acid → AMP + Phenylacetyl-CoA + Diphosphate  (cytosol)
   Genes: k141_42_85
   Rhea 20956, 20957; KEGG R02539; MetaNetX MNXR102315

104. Phenylacetyl-CoA thioesterase
   H2O + Phenylacetyl-CoA → CoA + H+ + Phenylacetic acid  (cytosol)

Genes: k141_53_30, k141_54_177, k141_16_26, k141_2_93, k141_53_24, k141_38_36, k141_42_27, k141_2_7, k141_21_44, k141_37_20, k141_60_4, k141_16_18, k141_62_123, k141_45_54, k141_45_67, k141_62_114, k141_62_122, k141_47_62, k141_47_61, k141_42_144, k141_62_59, k141_62_214, k141_62_147, k141_2_140, k141_38_2, k141_38_3, k141_73_79, k141_48_22, k141_42_6, k141_59_76, k141_59_147, k141_2_39, k141_62_38, k141_2_102, k141_37_55, k141_59_116, k141_62_322, k141_42_95, k141_71_68, k141_62_175, k141_71_69, k141_42_28, k141_59_15, k141_16_14, k141_38_6, k141_75_115, k141_16_28, k141_42_102, k141_37_104, k141_37_105, k141_53_29, k141_53_28, k141_48_17, k141_48_18, k141_62_156, k141_62_155, k141_48_4, k141_66_154, k141_42_85, k141_2_38, k141_75_125, k141_2_62, k141_37_61, k141_59_187, k141_59_22, k141_17_61, k141_59_113, k141_73_45, k141_73_68, k141_42_29, k141_42_25, k141_16_27, k141_62_213, k141_42_171, k141_45_51, k141_54_92

Subsystem: Alternate Carbon Metabolism